Galactose metabolism in Staphylococcus lugdunensis HKU09-01
Subsystem of KBase model GCF_000025085.1, a genome-scale metabolic model of Staphylococcus lugdunensis HKU09-01. It holds 5 reactions and 10 genes.
The model file names no subsystems; reactions are grouped by the subsystem or pathway that their identifiers have in BiGG, VMH, KEGG or MetaCyc, so a group may be only a fragment of its pathway.

1. UDPglucose 4-epimerase, EC 5.1.3.2
   UDP-glucose <-> UDP-galactose  (cytosol)
   Genes: SLGD_RS02100 and SLGD_RS01625

2. Lactose 6-phosphate 6-phosphogalactohydrolase, EC 3.2.1.85
   H2O + Lactose-6-phosphate -> beta-D-Glucose + 6-Phospho-D-galactose  (cytosol)
   Genes: SLGD_RS04030

3. D-Galactose 6-phosphate ketol-isomerase, EC 5.3.1.26
   6-Phospho-D-galactose <-> D-Tagatose 6-phosphate  (cytosol)
   Genes: SLGD_RS04000 or SLGD_RS04005

4. ATP:D-tagatose-6-phosphate 1-phosphotransferase, EC 2.7.1.11, 2.7.1.144, 2.7.1.56
   ATP + D-Tagatose 6-phosphate <-> ADP + H+ + D-Tagatose 1,6-biphosphate  (cytosol)
   Genes: (SLGD_RS04010 and SLGD_RS10455) or SLGD_RS06000

5. D-tagatose 1,6-bisphosphate D-glyceraldehyde-3-phosphate-lyase (glycerone-phosphate-forming), EC 4.1.2.40
   D-Tagatose 1,6-biphosphate <-> Glycerone-phosphate + Glyceraldehyde3-phosphate  (cytosol)
   Genes: SLGD_RS00235 and SLGD_RS04015

Genes: SLGD_RS04010, SLGD_RS10455, SLGD_RS06000, SLGD_RS02100, SLGD_RS01625, SLGD_RS00235, SLGD_RS04015, SLGD_RS04000, SLGD_RS04005, SLGD_RS04030